# De Novo Triacylglycerol Biosynthesis TG(i-20:0/i-14:0/i-17:0) (SMP0103905, PW104945)

Organism: Mus musculus
Category: Metabolic

## Description
A triglyceride (TG, triacylglycerol, TAG, or triacylglyceride) is an ester derived from glycerol and three fatty acids. Triglycerides are the main constituents of body fat in humans and other animals, as well as vegetable fat. They are also present in the blood to enable the bidirectional transference of adipose fat and blood glucose from the liver, and are a major component of human skin oils (Wikipedia). De novo biosynthesis of triglycerides is also known as the phosphatidic acid pathway, and it is mainly associated with the liver and adipose tissue. All membrane-localized enzymes are coloured dark green in the image. First, dihydroxyacetone phosphate (or glycerone phosphate) from glycolysis is used by the cytosolic enzyme glycerol-3-phosphate dehydrogenase [NAD(+)] to synthesize sn-glycerol 3-phosphate. Second, the mitochondrial outer membrane enzyme glycerol-3-phosphate acyltransferase esterifies an acyl-group to the sn-1 position of sn-glycerol 3-phosphate to form 1-acyl-sn-glycerol 3-phosphate (lysophosphatidic acid or LPA). The next three steps are localized to the endoplasmic reticulum membrane. The enzyme 1-acyl-sn-glycerol-3-phosphate acyltransferase converts LPA into phosphatidic acid (1,2-diacyl-sn-glycerol 3-phosphate) by esterifying an acyl-group to the sn-2 position of the glycerol backbone. Next, magnesium-dependent phosphatidate phosphatase catalyzes the conversion of phosphatidic acid into diacylglycerol. Last, the enzyme diacylglycerol O-acyltransferase synthesizes triacylglycerol from diacylglycerol and a fatty acyl-CoA.

## Steps
1. NADH + Dihydroxyacetone phosphate + Hydrogen Ion => NAD + Glycerol 3-phosphate; catalyst: Glycerol-3-phosphate dehydrogenase [NAD(+)], cytoplasmic (Gpd1)
2. Isoeicosanoyl-CoA + Glycerol 3-phosphate => Coenzyme A + LPA(i-20:0/0:0); catalyst: Glycerol-3-phosphate acyltransferase 1, mitochondrial (Gpam)
3. Transport: LPA(i-20:0/0:0) [Mitochondrial Outer Membrane] => LPA(i-20:0/0:0) [Endoplasmic Reticulum Membrane]
4. LPA(i-20:0/0:0) + Isotetradecanoyl-CoA => Coenzyme A + PA(i-20:0/i-14:0); catalyst: 1-acyl-sn-glycerol-3-phosphate acyltransferase beta (Agpat2)
5. Water + PA(i-20:0/i-14:0) => Phosphate + DG(i-20:0/i-14:0/0:0); catalyst: Phosphatidate phosphatase LPIN1 (Lpin1)
6. Isoheptadecanoyl-CoA + DG(i-20:0/i-14:0/0:0) => Coenzyme A + TG(i-20:0/i-14:0/i-17:0); catalyst: Diacylglycerol O-acyltransferase 1 (Dgat1)

## Linked pathways
Glycolysis via Dihydroxyacetone phosphate

## Proteins
Diacylglycerol O-acyltransferase 1 (Dgat1, Q9Z2A7); Glycerol-3-phosphate acyltransferase 1, mitochondrial (Gpam, Q61586); Phosphatidate phosphatase LPIN1 (Lpin1, Q91ZP3); 1-acyl-sn-glycerol-3-phosphate acyltransferase beta (Agpat2, Q8K3K7); Glycerol-3-phosphate dehydrogenase [NAD(+)], cytoplasmic (Gpd1, P13707)

## Metabolites
Coenzyme A; DG(i-20:0/i-14:0/0:0); Dihydroxyacetone phosphate; Glycerol 3-phosphate; Hydrogen Ion; Isoeicosanoyl-CoA; Isoheptadecanoyl-CoA; Isotetradecanoyl-CoA; LPA(i-20:0/0:0); NAD; NADH; PA(i-20:0/i-14:0); Phosphate; TG(i-20:0/i-14:0/i-17:0); Water